Path2Models BMID000000141390: Ubiquinone and other terpenoid-quinone biosynthesis
Organism: Shigella boydii serotype 4 (strain Sb227)
29 reactions and 36 genes.
The model assigns no subsystems; reactions are grouped by the KEGG pathway of their KEGG reaction, so a group may be only a fragment of its pathway. Arrows are two-way because the pipeline did not curate directions.

reaction | equation | compartment | EC | gene rule | PMID
4-(2-carboxyphenyl)-4-oxobutanoyl-CoA dehydratase (cyclizing) | H2O + 1,4-dihydroxy-2-naphthoyl-CoA(4-) ⇌ H(+) + 4-(2'-carboxyphenyl)-4-oxobutyryl-CoA | intracellular | 4.1.3.36 | SBO_2299 or MetaCyc_GJFL_2296_MONOMER | -
O-Succinylbenzoate:CoA ligase (AMP-forming) | diphosphate(3-) + AMP + 4-(2'-carboxyphenyl)-4-oxobutyryl-CoA ⇌ CoA + 2-succinatobenzoate + ATP | intracellular | 6.2.1.26 | SBO_2297 or MetaCyc_GJFL_2294_MONOMER | -
(1R,6R)-6-hydroxy-2-succinylcyclohexa-2,4-diene-1-carboxylate hydrolyase (2-succinylbenzoate-forming) | 2-succinatobenzoate + H2O ⇌ (1R,6R)-2-(3-carboxylatopropanoyl)-6-hydroxycyclohexa-2,4-diene-1-carboxylate | intracellular | 4.2.1.113 | SBO_2298 or MetaCyc_GJFL_2295_MONOMER | -
2-succinyl-6-hydroxy-2,4-cyclohexadiene-1-carboxylate synthase | (1R,6R)-2-(3-carboxylatopropanoyl)-6-hydroxycyclohexa-2,4-diene-1-carboxylate + pyruvate ⇌ 2-succinyl-5-enolpyruvyl-6-hydroxy-3-cyclohexene-1-carboxylate | intracellular | 4.2.99.20 | SBO_2300 or MetaCyc_GJFL_2297_MONOMER | -
2-succinyl-5-enolpyruvyl-6-hydroxy-3-cyclohexene-1-carboxylate synthase | H(+) + 2-oxoglutarate + isochorismate(2-) ⇌ CO(2) + 2-succinyl-5-enolpyruvyl-6-hydroxy-3-cyclohexene-1-carboxylate | intracellular | 2.2.1.9 | SBO_2301 or MetaCyc_GJFL_2298_MONOMER | -
4-hydroxy-3-polyprenylbenzoate carboxy-lyase | H(+) + 4-Hydroxy-3-polyprenylbenzoate ⇌ CO(2) + 2-Polyprenylphenol | intracellular | 4.1.1.- | SBO_2348 or SBO_3855 | -
2-polyprenylphenol,NADPH:oxygen oxidoreductase (6-hydroxylating) | H2O + NADP(+) + 2-Polyprenyl-6-hydroxyphenol ⇌ H(+) + dioxygen + 2-Polyprenylphenol + NADPH | intracellular | - | SBO_3849 | -
R04987 | 3-(all-trans-octaprenyl)benzene-1,2-diol + H2O + NADP(+) ⇌ H(+) + 2-octaprenylphenol + dioxygen + NADPH | intracellular | 1.14.13.- | SBO_3849 or MetaCyc_GJFL_3846_MONOMER | -
3-octaprenyl-4-hydroxybenzoate carboxy-lyase | H(+) + 4-hydroxy-3-octaprenylbenzoate ⇌ CO(2) + 2-octaprenylphenol | intracellular | 4.1.1.- | SBO_2348 or SBO_3855 or MetaCyc_GJFL_2345_MONOMER or MetaCyc_GJFL_3852_MONOMER | -
all-trans-polyprenyl diphosphate:1,4-dihydroxy-2-naphthoate polyprenyltransferase | 1,4-dihydroxy-2-naphthoate + all-trans-Octaprenyl diphosphate ⇌ diphosphate(3-) + CO(2) + 2-Demethylmenaquinone | intracellular | 2.5.1.74 | SBO_3947 | -
S-adenosyl-L-methione:demethylmenaquinone methyltransferase | H(+) + S-adenosyl-L-homocysteine + Menaquinone ⇌ S-adenosyl-L-methionine + 2-Demethylmenaquinone | intracellular | 2.1.1.163 | SBO_3847 | -
S-adenosyl-L-methionine:3-polyprenylcatechol 1-O-methyltransferase | H(+) + S-adenosyl-L-homocysteine + 2-Polyprenyl-6-methoxyphenol ⇌ S-adenosyl-L-methionine + 2-Polyprenyl-6-hydroxyphenol | intracellular | 2.1.1.222 | SBO_2064 | -
S-adenosyl-L-methionine:3-(all-trans-octaprenyl)benzene-1,2-diol 2-O-methyltransferase | H(+) + 2-methoxy-6-(all-trans-octaprenyl)phenol + S-adenosyl-L-homocysteine ⇌ S-adenosyl-L-methionine + 3-(all-trans-octaprenyl)benzene-1,2-diol | intracellular | 2.1.1.222, 2.1.1.64 | SBO_2064 or MetaCyc_GJFL_2061_MONOMER | -
R08781 | S-adenosyl-L-homocysteine + Ubiquinone ⇌ S-adenosyl-L-methionine + 2-Polyprenyl-3-methyl-5-hydroxy-6-methoxy-1,4-benzoquinone | intracellular | 2.1.1.114, 2.1.1.64 | SBO_2064 | -
R08775 | H2O + NADP(+) + 2-Polyprenyl-3-methyl-5-hydroxy-6-methoxy-1,4-benzoquinone ⇌ H(+) + dioxygen + NADPH + 2-Polyprenyl-3-methyl-6-methoxy-1,4-benzoquinone | intracellular | 1.14.13.- | SBO_0526 | -
R08774 | S-adenosyl-L-homocysteine + 2-Polyprenyl-3-methyl-6-methoxy-1,4-benzoquinone ⇌ S-adenosyl-L-methionine + 2-Polyprenyl-6-methoxy-1,4-benzoquinone | intracellular | 2.1.1.201 | SBO_3847 | -
R08773 | H2O + 2-Polyprenyl-6-methoxy-1,4-benzoquinone ⇌ dioxygen + 2-Polyprenyl-6-methoxyphenol | intracellular | 1.14.13.- | SBO_3085 | -
R04989 | 2-methoxy-6-(all-trans-octaprenyl)phenol + dioxygen + NADPH ⇌ 6-methoxy-2-octaprenyl-1,4-benzoquinone + H2O + NADP(+) | intracellular | 1.14.13.- | SBO_3085 | -
methyltransferase | H(+) + S-adenosyl-L-homocysteine + 2-Octaprenyl-3-methyl-6-methoxy-1,4-benzoquinone ⇌ S-adenosyl-L-methionine + 6-methoxy-2-octaprenyl-1,4-benzoquinone | intracellular | 2.1.1.163, 2.1.1.201 | SBO_3847 | -
R05614 | H(+) + S-adenosyl-L-homocysteine + Ubiquinone-8 ⇌ S-adenosyl-L-methionine + 5-hydroxy-6-methoxy-3-methyl-2-octaprenyl-1,4-benzoquinone | intracellular | 2.1.1.64 | SBO_2064 | -
2-Octaprenyl-3-methyl-6-methoxy-1,4-benzoquinone ,NADPH2:oxygen oxidoreductase | H2O + NADP(+) + 5-hydroxy-6-methoxy-3-methyl-2-octaprenyl-1,4-benzoquinone ⇌ H(+) + dioxygen + NADPH + 2-Octaprenyl-3-methyl-6-methoxy-1,4-benzoquinone | intracellular | 1.14.13.- | SBO_0526 | -
R06859 | H(+) + Phylloquinone + S-adenosyl-L-homocysteine ⇌ S-adenosyl-L-methionine + demethylphylloquinone | intracellular | 2.1.1.163 | SBO_3847 | -
R06858 | 1,4-dihydroxy-2-naphthoate + Phytyl diphosphate ⇌ diphosphate(3-) + CO(2) + demethylphylloquinone | intracellular | 2.5.1.- | SBO_3947 | -
Polyisopentenylpyrolinate:4-hydroxybenzoate nonaprenyltransferase | H(+) + diphosphate(3-) + 4-Hydroxy-3-polyprenylbenzoate ⇌ 4-hydroxybenzoate + all-trans-Polyprenyl diphosphate | intracellular | 2.5.1.-, 2.5.1.39 | SBO_4077 | -
chorismate pyruvate-lyase (4-hydroxybenzoate-forming) | 4-hydroxybenzoate + pyruvate ⇌ chorismate(2-) | intracellular | 4.1.3.40 | SBO_4078 or MetaCyc_GJFL_4075_MONOMER | -
chorismate hydroxymutase | chorismate(2-) ⇌ isochorismate(2-) | intracellular | 5.4.4.2, 5.4.99.6 | SBO_0454 or SBO_2302 or MetaCyc_GJFL_453_MONOMER or MetaCyc_GJFL_2299_MONOMER | -
all-trans-octaprenyl-diphosphate:4-hydroxybenzoate 3-octaprenyltransferase | 4-hydroxybenzoate + all-trans-Octaprenyl diphosphate ⇌ diphosphate(3-) + 4-hydroxy-3-octaprenylbenzoate | intracellular | 2.5.1.-, 2.5.1.39 | SBO_4077 or MetaCyc_GJFL_4074_MONOMER | -
L-tyrosine:2-oxoglutarate aminotransferase | 2-oxoglutarate + L-tyrosine zwitterion ⇌ 3-(4-hydroxyphenyl)pyruvate + L-glutamate | intracellular | 2.6.1.1, 2.6.1.5, 2.6.1.57, 2.6.1.9 | SBO_2219 or SBO_0847 or SBO_4063 or MetaCyc_GJFL_2216_MONOMER or MetaCyc_GJFL_4060_MONOMER | -
1,4-dihydroxy-2-naphthoyl-CoA hydrolase | H2O + 1,4-dihydroxy-2-naphthoyl-CoA(4-) ⇌ H(+) + CoA + 1,4-dihydroxy-2-naphthoate | intracellular | 3.1.2.28 | MetaCyc_GJFL_592_MONOMER | -

Genes: SBO_2300, MetaCyc_GJFL_2297_MONOMER, SBO_2299, MetaCyc_GJFL_2296_MONOMER, SBO_2297, MetaCyc_GJFL_2294_MONOMER, SBO_2298, MetaCyc_GJFL_2295_MONOMER, SBO_2301, MetaCyc_GJFL_2298_MONOMER, SBO_2064, MetaCyc_GJFL_2061_MONOMER, SBO_3849, MetaCyc_GJFL_3846_MONOMER, SBO_2348, SBO_3855, MetaCyc_GJFL_2345_MONOMER, MetaCyc_GJFL_3852_MONOMER, SBO_4078, MetaCyc_GJFL_4075_MONOMER, SBO_0454, SBO_2302, MetaCyc_GJFL_453_MONOMER, MetaCyc_GJFL_2299_MONOMER, SBO_4077, MetaCyc_GJFL_4074_MONOMER, SBO_3847, SBO_3947, SBO_3085, SBO_0526, SBO_2219, SBO_0847, SBO_4063, MetaCyc_GJFL_2216_MONOMER, MetaCyc_GJFL_4060_MONOMER, MetaCyc_GJFL_592_MONOMER